Tryptophan metabolism in Clostridium novyi NT
Subsystem of Clostridium_18 (cgj-tang/MAMBO_MCMC_run), a genome-scale metabolic model of Clostridium novyi NT. It holds 3 reactions and 2 genes.
The model file names no subsystems; reactions are grouped by the subsystem or pathway that their identifiers have in BiGG, VMH, KEGG or MetaCyc, so a group may be only a fragment of its pathway.

reaction | equation | compartment | EC | gene rule | PMID
rxn00473_c0: L tryptophan indole lyase deaminating pyruvate forming | H2O + L-Tryptophan -> NH3 + Pyruvate + indol | cytosol_0 | 4.1.99.1 | fig|386415.7.peg.1175 | -
rxn03366_c0: rxn03366 | H2O + NADP + 5-(2'-Formylethyl)-4,6-dihydroxypicolinate <-> NADPH + 2 H+ + 5-(2'-Carboxyethyl)-4,6-dihydroxypicolinate | cytosol_0 | 1.2.1.- | fig|386415.7.peg.855 | -
rxn03365_c0: rxn03365 | H2O + NAD + 5-(2'-Formylethyl)-4,6-dihydroxypicolinate <-> NADH + 2 H+ + 5-(2'-Carboxyethyl)-4,6-dihydroxypicolinate | cytosol_0 | 1.2.1.- | fig|386415.7.peg.855 | -